L-threonine biosynthesis in an organism or community that the file does not name
Subsystem of filtered-Reactions.tbl (DriesClose/Validation-PaRMMoSaHN), a genome-scale metabolic model of an organism or community that the file does not name. It holds 3 reactions and 3 genes.

- ATP + L-Homoserine => H+ + ADP + O-Phospho-L-homoserine in the cytosol. ATP:L-homoserine O-phosphotransferase (EC 2.7.1.39), encoded by BCPNCO_06490. KEGG R01771; MetaNetX MNXR100737.
- H2O + O-Phospho-L-homoserine <=> Phosphate + L-Threonine in the cytosol. O-phospho-L-homoserine phosphate-lyase (adding water;L-threonine-forming) (EC 4.2.3.1), encoded by BCPNCO_05285 or BCPNCO_16180. KEGG R01466; MetaNetX MNXR104846.
- H2O + 4-(Phosphonooxy)-threonine <=> Phosphate + 4-Hydroxy-L-threonine in the cytosol. O-Phospho-4-hydroxy-L-threonine phospho-lyase (adding water) (EC 4.2.3.1), encoded by BCPNCO_05285 or BCPNCO_16180. KEGG R05086; MetaNetX MNXR95024.

Genes: BCPNCO_05285, BCPNCO_16180, BCPNCO_06490